A KEGG organism pathway
Organism: Pectobacterium araliae (Prokaryotes > Bacteria > Enterobacteria > Pectobacterium)
Genes are placed on KEGG's reference pathway by orthology. The organism may not use every step.
Only part of this genome's gene assignments is listed here. (part 3 of 7)

Reaction sequence 20 (genes listed for only part of it):
3) 2-Phospho-D-glycerate <=> 3-Phospho-D-glycerate. Reaction R01518 (gpmA, gpmB), as in step 8 of reaction sequence 17.
4) 3-Phospho-D-glycerate <=> 3-Phospho-D-glyceroyl phosphate. Reaction R01512 (pgk), as in step 7 of reaction sequence 17.
5) 3-Phospho-D-glyceroyl phosphate <=> D-Glyceraldehyde 3-phosphate. Reaction R01061 (gapA), as in step 6 of reaction sequence 17.
6) D-Glyceraldehyde 3-phosphate <=> Glycerone phosphate. Reaction R01015 (tpiA), as in step 5 of reaction sequence 17.
7) Glycerone phosphate + D-Glyceraldehyde 3-phosphate <=> D-Fructose 1,6-bisphosphate. Reaction R01068.
8) D-Fructose 1,6-bisphosphate <=> D-Fructose 6-phosphate. D-Fructose 1,6-bisphosphate + H2O <=> D-Fructose 6-phosphate + Orthophosphate (R00762, EC 3.1.3.11). Catalysed by fructose-1,6-bisphosphatase II: glpX (PEC302110_38400); fructose-1,6-bisphosphatase I: fbp (PEC302110_04970).

Reaction sequence 21 (genes listed for only part of it):
1) Chorismate <=> Isochorismate (R01717, EC 5.4.4.2). Catalysed by menaquinone-specific isochorismate synthase: menF (PEC302110_10900).
2) Isochorismate <=> 2-Succinyl-5-enolpyruvyl-6-hydroxy-3-cyclohexene-1-carboxylate. Isochorismate + 2-Oxoglutarate <=> 2-Succinyl-5-enolpyruvyl-6-hydroxy-3-cyclohexene-1-carboxylate + CO2 (R08165, EC 2.2.1.9). Catalysed by 2-succinyl-5-enolpyruvyl-6-hydroxy-3-cyclohexene-1-carboxylate synthase: menD (PEC302110_10910).
3) 2-Succinyl-5-enolpyruvyl-6-hydroxy-3-cyclohexene-1-carboxylate <=> (1R,6R)-6-Hydroxy-2-succinylcyclohexa-2,4-diene-1-carboxylate. 2-Succinyl-5-enolpyruvyl-6-hydroxy-3-cyclohexene-1-carboxylate <=> (1R,6R)-6-Hydroxy-2-succinylcyclohexa-2,4-diene-1-carboxylate + Pyruvate (R08166, EC 4.2.99.20). Catalysed by 2-succinyl-6-hydroxy-2,4-cyclohexadiene-1-carboxylate synthase: menH (PEC302110_10920).
4) (1R,6R)-6-Hydroxy-2-succinylcyclohexa-2,4-diene-1-carboxylate <=> 2-Succinylbenzoate. 2-Succinylbenzoate + H2O <=> (1R,6R)-6-Hydroxy-2-succinylcyclohexa-2,4-diene-1-carboxylate (R04031, EC 4.2.1.113). Catalysed by o-succinylbenzoate synthase: menC_1 (PEC302110_10940), menC_2 (PEC302110_21670).
5) 2-Succinylbenzoate <=> 2-Succinylbenzoyl-CoA. ATP + 2-Succinylbenzoate + CoA <=> AMP + Diphosphate + 2-Succinylbenzoyl-CoA (R04030, EC 6.2.1.26). Catalysed by o-succinylbenzoate---CoA ligase: menE (PEC302110_10950).
6) 2-Succinylbenzoyl-CoA <=> 1,4-Dihydroxy-2-naphthoyl-CoA. 2-Succinylbenzoyl-CoA <=> 1,4-Dihydroxy-2-naphthoyl-CoA + H2O (R07263, EC 4.1.3.36). Catalysed by naphthoate synthase: menB (PEC302110_10930).
7) 1,4-Dihydroxy-2-naphthoyl-CoA <=> 1,4-Dihydroxy-2-naphthoate. Reaction R07262.
8) 1,4-Dihydroxy-2-naphthoate + all-trans-Polyprenyl diphosphate <=> Demethylmenaquinol. Reaction R10757.
9) Demethylmenaquinol <=> Menaquinol. Demethylmenaquinol + S-Adenosyl-L-methionine <=> Menaquinol + S-Adenosyl-L-homocysteine (R09736, EC 2.1.1.163). Catalysed by demethylmenaquinone methyltransferase / 2-methoxy-6-polyprenyl-1,4-benzoquinol methylase: ubiE.

Reaction sequence 22:
1) D-Erythrose 4-phosphate <=> 4-Phospho-D-erythronate. D-Erythrose 4-phosphate + NAD+ + H2O <=> 4-Phospho-D-erythronate + NADH + H+ (R01825, EC 1.2.1.72). Catalysed by D-erythrose 4-phosphate dehydrogenase: epd (PEC302110_05100).
2) 4-Phospho-D-erythronate <=> 2-Oxo-3-hydroxy-4-phosphobutanoate. 4-Phospho-D-erythronate + NAD+ <=> 2-Oxo-3-hydroxy-4-phosphobutanoate + NADH + H+ (R04210, EC 1.1.1.290). Catalysed by erythronate-4-phosphate dehydrogenase: pdxB (PEC302110_26430).
3) 2-Oxo-3-hydroxy-4-phosphobutanoate <=> O-Phospho-4-hydroxy-L-threonine. O-Phospho-4-hydroxy-L-threonine + 2-Oxoglutarate <=> 2-Oxo-3-hydroxy-4-phosphobutanoate + L-Glutamate (R05085, EC 2.6.1.52). Catalysed by phosphoserine aminotransferase: serC (PEC302110_17270).
4) O-Phospho-4-hydroxy-L-threonine <=> 2-Amino-3-oxo-4-phosphonooxybutyrate. O-Phospho-4-hydroxy-L-threonine + NAD+ <=> 2-Amino-3-oxo-4-phosphonooxybutyrate + NADH + H+ (R05681, EC 1.1.1.262). Catalysed by 4-hydroxythreonine-4-phosphate dehydrogenase: pdxA (PEC302110_05640).
5) 2-Amino-3-oxo-4-phosphonooxybutyrate <=> 3-Amino-2-oxopropyl phosphate. 2-Amino-3-oxo-4-phosphonooxybutyrate <=> 3-Amino-2-oxopropyl phosphate + CO2 (R07406, EC 1.1.1.262). Catalysed by 4-hydroxythreonine-4-phosphate dehydrogenase: pdxA.
6) 3-Amino-2-oxopropyl phosphate <=> Pyridoxine phosphate. 3-Amino-2-oxopropyl phosphate + 1-Deoxy-D-xylulose 5-phosphate <=> Pyridoxine phosphate + Orthophosphate + 2 H2O (R05838, EC 2.6.99.2). Catalysed by pyridoxine 5-phosphate synthase: pdxJ (PEC302110_28660).
7) Pyridoxine phosphate <=> Pyridoxal phosphate. Pyridoxine phosphate + Oxygen <=> Hydrogen peroxide + Pyridoxal phosphate (R00278, EC 1.4.3.5). Catalysed by pyridoxamine 5'-phosphate oxidase: pdxH (PEC302110_22680).

Reaction sequence 23:
1) D-Fructose 6-phosphate <=> D-Glucosamine 6-phosphate. L-Glutamine + D-Fructose 6-phosphate <=> L-Glutamate + D-Glucosamine 6-phosphate (R00768, EC 2.6.1.16). Catalysed by glutamine---fructose-6-phosphate transaminase (isomerizing): glmS (PEC302110_40810).
2) D-Glucosamine 6-phosphate <=> alpha-D-Glucosamine 1-phosphate. alpha-D-Glucosamine 1-phosphate <=> D-Glucosamine 6-phosphate (R02060, EC 5.4.2.10). Catalysed by phosphoglucosamine mutase: glmM (PEC302110_06070).
3) alpha-D-Glucosamine 1-phosphate <=> N-Acetyl-alpha-D-glucosamine 1-phosphate. Acetyl-CoA + alpha-D-Glucosamine 1-phosphate <=> CoA + N-Acetyl-alpha-D-glucosamine 1-phosphate (R05332, EC 2.3.1.157). Catalysed by bifunctional UDP-N-acetylglucosamine pyrophosphorylase / glucosamine-1-phosphate N-acetyltransferase: glmU (PEC302110_40800).
4) N-Acetyl-alpha-D-glucosamine 1-phosphate <=> UDP-N-acetyl-alpha-D-glucosamine. UTP + N-Acetyl-alpha-D-glucosamine 1-phosphate <=> Diphosphate + UDP-N-acetyl-alpha-D-glucosamine (R00416, EC 2.7.7.23). Catalysed by bifunctional UDP-N-acetylglucosamine pyrophosphorylase / glucosamine-1-phosphate N-acetyltransferase: glmU.
5) UDP-N-acetyl-alpha-D-glucosamine <=> UDP-N-acetyl-3-(1-carboxyvinyl)-D-glucosamine. Phosphoenolpyruvate + UDP-N-acetyl-alpha-D-glucosamine <=> UDP-N-acetyl-3-(1-carboxyvinyl)-D-glucosamine + Orthophosphate (R00660, EC 2.5.1.7). Catalysed by UDP-N-acetylglucosamine 1-carboxyvinyltransferase: murA (PEC302110_36810).
6) UDP-N-acetyl-3-(1-carboxyvinyl)-D-glucosamine <=> UDP-N-acetylmuramate. UDP-N-acetylmuramate + NAD+ <=> UDP-N-acetyl-3-(1-carboxyvinyl)-D-glucosamine + NADH + H+ (R03191, EC 1.3.1.98). Catalysed by UDP-N-acetylmuramate dehydrogenase: murB (PEC302110_37740). Alternatively: UDP-N-acetylmuramate + NADP+ <=> UDP-N-acetyl-3-(1-carboxyvinyl)-D-glucosamine + NADPH + H+ (R03192, EC 1.3.1.98). Catalysed by UDP-N-acetylmuramate dehydrogenase: murB.

Reaction sequence 24 (genes listed for only part of it):
1) Phosphoenolpyruvate + D-Erythrose 4-phosphate <=> 2-Dehydro-3-deoxy-D-arabino-heptonate 7-phosphate. Reaction R01826.
2) 2-Dehydro-3-deoxy-D-arabino-heptonate 7-phosphate <=> 3-Dehydroquinate. 2-Dehydro-3-deoxy-D-arabino-heptonate 7-phosphate <=> 3-Dehydroquinate + Orthophosphate (R03083, EC 4.2.3.4). Catalysed by 3-dehydroquinate synthase: aroB (PEC302110_02820).
3) 3-Dehydroquinate <=> 3-Dehydroshikimate. 3-Dehydroquinate <=> 3-Dehydroshikimate + H2O (R03084, EC 4.2.1.10). Catalysed by 3-dehydroquinate dehydratase II: aroQ (PEC302110_37220).
4) 3-Dehydroshikimate <=> Shikimate. Shikimate + NADP+ <=> 3-Dehydroshikimate + NADPH + H+ (R02413, EC 1.1.1.25). Catalysed by shikimate dehydrogenase: aroE (PEC302110_03870).
5) Shikimate <=> Shikimate 3-phosphate. ATP + Shikimate <=> ADP + Shikimate 3-phosphate (R02412, EC 2.7.1.71). Catalysed by shikimate kinase: aroK (PEC302110_02810), aroL (PEC302110_09760).
6) Shikimate 3-phosphate <=> 5-O-(1-Carboxyvinyl)-3-phosphoshikimate. Phosphoenolpyruvate + Shikimate 3-phosphate <=> Orthophosphate + 5-O-(1-Carboxyvinyl)-3-phosphoshikimate (R03460, EC 2.5.1.19). Catalysed by 3-phosphoshikimate 1-carboxyvinyltransferase: aroA (PEC302110_17280).
7) 5-O-(1-Carboxyvinyl)-3-phosphoshikimate <=> Chorismate. 5-O-(1-Carboxyvinyl)-3-phosphoshikimate <=> Chorismate + Orthophosphate (R01714, EC 4.2.3.5). Catalysed by chorismate synthase: aroC (PEC302110_26520).

Reaction sequence 25 (genes listed for only part of it):
1) GTP <=> 2,5-Diamino-6-(5-phospho-D-ribosylamino)pyrimidin-4(3H)-one. GTP + 4 H2O <=> Formate + 2,5-Diamino-6-(5-phospho-D-ribosylamino)pyrimidin-4(3H)-one + 2 Orthophosphate (R00425, EC 3.5.4.25). Catalysed by GTP cyclohydrolase II: ribA (PEC302110_22610).
2) 2,5-Diamino-6-(5-phospho-D-ribosylamino)pyrimidin-4(3H)-one <=> 5-Amino-6-(5'-phosphoribosylamino)uracil. 2,5-Diamino-6-(5-phospho-D-ribosylamino)pyrimidin-4(3H)-one + H2O <=> 5-Amino-6-(5'-phosphoribosylamino)uracil + Ammonia (R03459, EC 3.5.4.26). Catalysed by diaminohydroxyphosphoribosylaminopyrimidine deaminase / 5-amino-6-(5-phosphoribosylamino)uracil reductase: ribD (PEC302110_10060).
3) 5-Amino-6-(5'-phosphoribosylamino)uracil <=> 5-Amino-6-(5'-phospho-D-ribitylamino)uracil. 5-Amino-6-(5'-phospho-D-ribitylamino)uracil + NADP+ <=> 5-Amino-6-(5'-phosphoribosylamino)uracil + NADPH + H+ (R03458, EC 1.1.1.193). Catalysed by diaminohydroxyphosphoribosylaminopyrimidine deaminase / 5-amino-6-(5-phosphoribosylamino)uracil reductase: ribD.
4) 5-Amino-6-(5'-phospho-D-ribitylamino)uracil <=> 5-Amino-6-(1-D-ribitylamino)uracil. 5-Amino-6-(5'-phospho-D-ribitylamino)uracil + H2O <=> 5-Amino-6-(1-D-ribitylamino)uracil + Orthophosphate (R07280, EC 3.1.3.104). Catalysed by FMN hydrolase / 5-amino-6-(5-phospho-D-ribitylamino)uracil phosphatase: yigB (PEC302110_01910).
5) New starting compound: D-Ribulose 5-phosphate <=> L-3,4-Dihydroxybutan-2-one 4-phosphate. D-Ribulose 5-phosphate <=> L-3,4-Dihydroxybutan-2-one 4-phosphate + Formate (R07281, EC 4.1.99.12). Catalysed by 3,4-dihydroxy 2-butanone 4-phosphate synthase: ribB (PEC302110_07910).
6) 5-Amino-6-(1-D-ribitylamino)uracil + L-3,4-Dihydroxybutan-2-one 4-phosphate <=> 6,7-Dimethyl-8-(D-ribityl)lumazine. 5-Amino-6-(1-D-ribitylamino)uracil + L-3,4-Dihydroxybutan-2-one 4-phosphate <=> 6,7-Dimethyl-8-(D-ribityl)lumazine + 2 H2O + Orthophosphate (R04457, EC 2.5.1.78). Catalysed by 6,7-dimethyl-8-ribityllumazine synthase: ribE (PEC302110_10070).
7) 6,7-Dimethyl-8-(D-ribityl)lumazine <=> Riboflavin. Reaction R00066.
8) Riboflavin <=> FMN. Reaction R00549.
9) FMN <=> FAD. Reaction R00161.

Reaction sequence 26 (genes listed for only part of it):
1) Sulfur-carrier protein <=> Adenylyl-[sulfur-carrier protein]. Reaction R07459.
2) Adenylyl-[sulfur-carrier protein] <=> Thiocarboxy-[sulfur-carrier protein]. [Enzyme]-S-sulfanylcysteine + Adenylyl-[sulfur-carrier protein] + Reduced acceptor <=> AMP + Thiocarboxy-[sulfur-carrier protein] + [Enzyme]-cysteine + Acceptor (R07461, EC 2.8.1.4). Catalysed by tRNA uracil 4-sulfurtransferase: thiI (PEC302110_10140).
3) New starting compound: L-Tyrosine <=> Iminoglycine. L-Tyrosine + S-Adenosyl-L-methionine + Reduced acceptor <=> Iminoglycine + 4-Cresol + 5'-Deoxyadenosine + L-Methionine + Acceptor (R10246, EC 4.1.99.19). Catalysed by 2-iminoacetate synthase: thiH (PEC302110_37590).
4) 1-Deoxy-D-xylulose 5-phosphate + Iminoglycine + Thiocarboxy-[sulfur-carrier protein] <=> 2-[(2R,5Z)-2-Carboxy-4-methylthiazol-5(2H)-ylidene]ethyl phosphate. Reaction R10247.
5) 2-[(2R,5Z)-2-Carboxy-4-methylthiazol-5(2H)-ylidene]ethyl phosphate <=> 2-(2-Carboxy-4-methylthiazol-5-yl)ethyl phosphate. Reaction R09977.
6) New starting compound: Aminoimidazole ribotide <=> 4-Amino-2-methyl-5-(phosphooxymethyl)pyrimidine. Aminoimidazole ribotide + S-Adenosyl-L-methionine <=> 4-Amino-2-methyl-5-(phosphooxymethyl)pyrimidine + 5'-Deoxyadenosine + L-Methionine + Formate + CO (R03472, EC 4.1.99.17). Catalysed by phosphomethylpyrimidine synthase: thiC (PEC302110_37540).
7) 4-Amino-2-methyl-5-(phosphooxymethyl)pyrimidine <=> 4-Amino-5-hydroxymethyl-2-methylpyrimidine diphosphate. ATP + 4-Amino-2-methyl-5-(phosphooxymethyl)pyrimidine <=> ADP + 4-Amino-5-hydroxymethyl-2-methylpyrimidine diphosphate (R04509, EC 2.7.4.7). Catalysed by hydroxymethylpyrimidine/phosphomethylpyrimidine kinase: thiD (PEC302110_27860).
8) 4-Amino-5-hydroxymethyl-2-methylpyrimidine diphosphate + 2-(2-Carboxy-4-methylthiazol-5-yl)ethyl phosphate <=> Thiamin monophosphate. 4-Amino-5-hydroxymethyl-2-methylpyrimidine diphosphate + 2-(2-Carboxy-4-methylthiazol-5-yl)ethyl phosphate <=> Thiamin monophosphate + Diphosphate + CO2 (R10712, EC 2.5.1.3). Catalysed by thiamine-phosphate pyrophosphorylase: thiE (PEC302110_37550).
9) Thiamin monophosphate <=> Thiamin diphosphate. ATP + Thiamin monophosphate <=> ADP + Thiamin diphosphate (R00617, EC 2.7.4.16). Catalysed by thiamine-monophosphate kinase: thiL (PEC302110_10090).

Reaction sequence 27:
1) L-Glutamine <=> Carbamoyl phosphate. 2 ATP + L-Glutamine + HCO3- + H2O <=> 2 ADP + Orthophosphate + L-Glutamate + Carbamoyl phosphate (R00575, EC 6.3.5.5). Catalysed by carbamoyl-phosphate synthase large subunit: carB (PEC302110_05540); carbamoyl-phosphate synthase small subunit: carA (PEC302110_05530).
2) Carbamoyl phosphate <=> N-Carbamoyl-L-aspartate. Carbamoyl phosphate + L-Aspartate <=> Orthophosphate + N-Carbamoyl-L-aspartate (R01397, EC 2.1.3.2). Catalysed by aspartate carbamoyltransferase catalytic subunit: pyrB (PEC302110_36040); aspartate carbamoyltransferase regulatory subunit: pyrI (PEC302110_36050).
3) N-Carbamoyl-L-aspartate <=> (S)-Dihydroorotate. (S)-Dihydroorotate + H2O <=> N-Carbamoyl-L-aspartate (R01993, EC 3.5.2.3). Catalysed by dihydroorotase: pyrC (PEC302110_24170).
4) (S)-Dihydroorotate <=> Orotate. (S)-Dihydroorotate + Quinone <=> Orotate + Hydroquinone (R01868, EC 1.3.5.2). Catalysed by dihydroorotate dehydrogenase: pyrD (PEC302110_17890).
5) Orotate + 5-Phospho-alpha-D-ribose 1-diphosphate <=> Orotidine 5'-phosphate. Orotidine 5'-phosphate + Diphosphate <=> Orotate + 5-Phospho-alpha-D-ribose 1-diphosphate (R01870, EC 2.4.2.10). Catalysed by orotate phosphoribosyltransferase: pyrE (PEC302110_00760).
6) Orotidine 5'-phosphate <=> UMP. Orotidine 5'-phosphate <=> UMP + CO2 (R00965, EC 4.1.1.23). Catalysed by orotidine-5'-phosphate decarboxylase: pyrF (PEC302110_22550).

Reaction sequence 28:
1) Acetyl-CoA + Oxaloacetate <=> Citrate. Reaction R00351 (PEC302110_02620, PEC302110_12110), as in step 1 of reaction sequence 3.
2) Citrate <=> cis-Aconitate. Reaction R01325 (acnB, acnA), as in step 2 of reaction sequence 3.
3) cis-Aconitate <=> Isocitrate. Reaction R01900 (acnB, acnA), as in step 2 of reaction sequence 3.
4) Isocitrate <=> Glyoxylate. Isocitrate <=> Succinate + Glyoxylate (R00479, EC 4.1.3.1). Catalysed by isocitrate/methylisocitrate lyase: aceA (PEC302110_03930).
5) Acetyl-CoA + Glyoxylate <=> (S)-Malate. (S)-Malate + CoA <=> Acetyl-CoA + H2O + Glyoxylate (R00472, EC 2.3.3.9). Catalysed by malate synthase: aceB (PEC302110_03920).
6) (S)-Malate <=> Oxaloacetate. Reaction R00342 (mdh), as in step 10 of reaction sequence 3.

Reaction sequence 29 (genes listed for only part of it):
1) Chorismate <=> Anthranilate. Chorismate + Ammonia <=> Anthranilate + Pyruvate + H2O (R00985, EC 4.1.3.27). Catalysed by anthranilate synthase component II: PEC302110_19970. Alternatively: Chorismate + L-Glutamine <=> Anthranilate + Pyruvate + L-Glutamate (R00986, EC 4.1.3.27). Catalysed by anthranilate synthase component II: PEC302110_19970.
2) Anthranilate <=> N-(5-Phospho-D-ribosyl)anthranilate. Reaction R01073.
3) N-(5-Phospho-D-ribosyl)anthranilate <=> 1-(2-Carboxyphenylamino)-1-deoxy-D-ribulose 5-phosphate (R03509, EC 5.3.1.24). Catalysed by indole-3-glycerol phosphate synthase / phosphoribosylanthranilate isomerase: trpCF (PEC302110_19950).
4) 1-(2-Carboxyphenylamino)-1-deoxy-D-ribulose 5-phosphate <=> Indoleglycerol phosphate. 1-(2-Carboxyphenylamino)-1-deoxy-D-ribulose 5-phosphate <=> Indoleglycerol phosphate + CO2 + H2O (R03508, EC 4.1.1.48). Catalysed by indole-3-glycerol phosphate synthase / phosphoribosylanthranilate isomerase: trpCF.
5) Indoleglycerol phosphate <=> L-Tryptophan. L-Serine + Indoleglycerol phosphate <=> L-Tryptophan + D-Glyceraldehyde 3-phosphate + H2O (R02722, EC 4.2.1.20). Catalysed by tryptophan synthase alpha chain: trpA (PEC302110_19930).

Reaction sequence 30:
1) L-Glutamate <=> N-Acetyl-L-glutamate. Acetyl-CoA + L-Glutamate <=> CoA + N-Acetyl-L-glutamate (R00259, EC 2.3.1.1). Catalysed by amino-acid N-acetyltransferase: argA (PEC302110_08920).
2) N-Acetyl-L-glutamate <=> N-Acetyl-L-glutamate 5-phosphate. ATP + N-Acetyl-L-glutamate <=> ADP + N-Acetyl-L-glutamate 5-phosphate (R02649, EC 2.7.2.8). Catalysed by acetylglutamate kinase: argB (PEC302110_37950).
3) N-Acetyl-L-glutamate 5-phosphate <=> N-Acetyl-L-glutamate 5-semialdehyde. N-Acetyl-L-glutamate 5-semialdehyde + Orthophosphate + NADP+ <=> N-Acetyl-L-glutamate 5-phosphate + NADPH + H+ (R03443, EC 1.2.1.38). Catalysed by N-acetyl-gamma-glutamyl-phosphate reductase: argC (PEC302110_37960).
4) N-Acetyl-L-glutamate 5-semialdehyde <=> N-Acetylornithine. N-Acetylornithine + 2-Oxoglutarate <=> N-Acetyl-L-glutamate 5-semialdehyde + L-Glutamate (R02283, EC 2.6.1.11). Catalysed by acetylornithine/N-succinyldiaminopimelate aminotransferase: PEC302110_03100.
5) N-Acetylornithine <=> L-Ornithine. N-Acetylornithine + H2O <=> Acetate + L-Ornithine (R00669, EC 3.5.1.16). Catalysed by acetylornithine deacetylase: argE (PEC302110_37970).

Reaction sequence 31:
1) IMP <=> Xanthosine 5'-phosphate. IMP + NAD+ + H2O <=> Xanthosine 5'-phosphate + NADH + H+ (R01130, EC 1.1.1.205). Catalysed by IMP dehydrogenase: guaB (PEC302110_28020).
2) Xanthosine 5'-phosphate <=> GMP. ATP + Xanthosine 5'-phosphate + Ammonia <=> AMP + Diphosphate + GMP (R01230, EC 6.3.5.2). Catalysed by GMP synthase (glutamine-hydrolysing): guaA (PEC302110_28010). Alternatively: ATP + Xanthosine 5'-phosphate + L-Glutamine + H2O <=> AMP + Diphosphate + GMP + L-Glutamate (R01231, EC 6.3.5.2). Catalysed by GMP synthase (glutamine-hydrolysing): guaA.
3) GMP <=> GDP. ATP + GMP <=> ADP + GDP (R00332, EC 2.7.4.8). Catalysed by guanylate kinase: gmk (PEC302110_40290).
4) GDP <=> GTP. ATP + GDP <=> ADP + GTP (R00330, EC 2.7.4.6). Catalysed by nucleoside-diphosphate kinase: ndk.

Reaction sequence 32:
1) UMP <=> UDP. ATP + UMP <=> ADP + UDP (R00158, EC 2.7.4.22). Catalysed by uridylate kinase: pyrH (PEC302110_09230).
2) UDP <=> UTP. ATP + UDP <=> ADP + UTP (R00156, EC 2.7.4.6). Catalysed by nucleoside-diphosphate kinase: ndk.
3) UTP <=> CTP. ATP + UTP + Ammonia <=> ADP + Orthophosphate + CTP (R00571, EC 6.3.4.2). Catalysed by CTP synthase: pyrG (PEC302110_31540). Alternatively: ATP + UTP + L-Glutamine + H2O <=> ADP + Orthophosphate + CTP + L-Glutamate (R00573, EC 6.3.4.2). Catalysed by CTP synthase: pyrG.
4) CTP <=> CDP. ATP + CDP <=> ADP + CTP (R00570, EC 2.7.4.6). Catalysed by nucleoside-diphosphate kinase: ndk.

Reaction sequence 33:
1) Sedoheptulose 7-phosphate <=> D-glycero-beta-D-manno-Heptose 7-phosphate (R05645, EC 5.3.1.28). Catalysed by D-sedoheptulose 7-phosphate isomerase: lpcA (PEC302110_30520).
2) D-glycero-beta-D-manno-Heptose 7-phosphate <=> D-glycero-beta-D-manno-Heptose 1,7-bisphosphate. ATP + D-glycero-beta-D-manno-Heptose 7-phosphate <=> ADP + D-glycero-beta-D-manno-Heptose 1,7-bisphosphate (R05646, EC 2.7.1.167). Catalysed by D-beta-D-heptose 7-phosphate kinase / D-beta-D-heptose 1-phosphate adenosyltransferase: hldE (PEC302110_31690).
3) D-glycero-beta-D-manno-Heptose 1,7-bisphosphate <=> D-glycero-beta-D-manno-Heptose 1-phosphate. D-glycero-beta-D-manno-Heptose 1,7-bisphosphate + H2O <=> D-glycero-beta-D-manno-Heptose 1-phosphate + Orthophosphate (R05647, EC 3.1.3.82). Catalysed by D-glycero-D-manno-heptose 1,7-bisphosphate phosphatase: gmhB (PEC302110_31050).
4) D-glycero-beta-D-manno-Heptose 1-phosphate <=> ADP-D-glycero-beta-D-manno-heptose. ATP + D-glycero-beta-D-manno-Heptose 1-phosphate <=> Diphosphate + ADP-D-glycero-beta-D-manno-heptose (R05644, EC 2.7.7.70). Catalysed by D-beta-D-heptose 7-phosphate kinase / D-beta-D-heptose 1-phosphate adenosyltransferase: hldE.
5) ADP-D-glycero-beta-D-manno-heptose <=> ADP-L-glycero-beta-D-manno-heptose (R05176, EC 5.1.3.20). Catalysed by ADP-L-glycero-D-manno-heptose 6-epimerase: rfaD (PEC302110_01010).

Reaction sequence 34:
1) L-Aspartate <=> Iminoaspartate. L-Aspartate + Oxygen <=> Iminoaspartate + Hydrogen peroxide (R00481, EC 1.4.3.16). Catalysed by L-aspartate oxidase: nadB (PEC302110_28780).
2) Iminoaspartate <=> Quinolinate. Quinolinate + 2 H2O + Orthophosphate <=> Iminoaspartate + Glycerone phosphate (R04292, EC 2.5.1.72). Catalysed by quinolinate synthase: nadA (PEC302110_12330).
3) Quinolinate <=> Nicotinate D-ribonucleotide. Nicotinate D-ribonucleotide + Diphosphate + CO2 <=> Quinolinate + 5-Phospho-alpha-D-ribose 1-diphosphate (R03348, EC 2.4.2.19). Catalysed by nicotinate-nucleotide pyrophosphorylase (carboxylating): nadC (PEC302110_33290).
4) Nicotinate D-ribonucleotide <=> Deamino-NAD+. ATP + Nicotinate D-ribonucleotide <=> Diphosphate + Deamino-NAD+ (R03005, EC 2.7.7.1, 2.7.7.18). Catalysed by nicotinate-nucleotide adenylyltransferase: nadD (PEC302110_11710); HTH-type transcriptional regulator, transcriptional repressor of NAD biosynthesis genes: nadR (PEC302110_34900).
5) Deamino-NAD+ <=> NAD+. ATP + Deamino-NAD+ + Ammonia <=> AMP + Diphosphate + NAD+ (R00189, EC 6.3.1.5). Catalysed by NAD+ synthase: nadE (PEC302110_18940).

Reaction sequence 35:
1) Pantothenate <=> D-4'-Phosphopantothenate. ATP + Pantothenate <=> ADP + D-4'-Phosphopantothenate (R03018, EC 2.7.1.33). Catalysed by type I pantothenate kinase: coaA (PEC302110_37720).
2) D-4'-Phosphopantothenate <=> (R)-4'-Phosphopantothenoyl-L-cysteine. CTP + D-4'-Phosphopantothenate + L-Cysteine <=> CMP + Diphosphate + (R)-4'-Phosphopantothenoyl-L-cysteine (R04231, EC 6.3.2.5). Catalysed by phosphopantothenoylcysteine decarboxylase / phosphopantothenate---cysteine ligase: coaBC (PEC302110_00790).
3) (R)-4'-Phosphopantothenoyl-L-cysteine <=> Pantetheine 4'-phosphate. (R)-4'-Phosphopantothenoyl-L-cysteine <=> Pantetheine 4'-phosphate + CO2 (R03269, EC 4.1.1.36). Catalysed by phosphopantothenoylcysteine decarboxylase / phosphopantothenate---cysteine ligase: coaBC.
4) Pantetheine 4'-phosphate <=> Dephospho-CoA. ATP + Pantetheine 4'-phosphate <=> Diphosphate + Dephospho-CoA (R03035, EC 2.7.7.3). Catalysed by pantetheine-phosphate adenylyltransferase: coaD (PEC302110_00860).
5) Dephospho-CoA <=> CoA. ATP + Dephospho-CoA <=> ADP + CoA (R00130, EC 2.7.1.24). Catalysed by dephospho-CoA kinase: coaE (PEC302110_33340).

Reaction sequence 36:
1) Pimeloyl-[acyl-carrier protein] <=> 8-Amino-7-oxononanoate. Pimeloyl-[acyl-carrier protein] + L-Alanine <=> 8-Amino-7-oxononanoate + Acyl-carrier protein + CO2 (R10124, EC 2.3.1.47). Catalysed by 8-amino-7-oxononanoate synthase: bioF (PEC302110_15430).
2) New starting compound: Pimeloyl-CoA <=> 8-Amino-7-oxononanoate. Pimeloyl-CoA + L-Alanine <=> 8-Amino-7-oxononanoate + CoA + CO2 (R03210, EC 2.3.1.47). Catalysed by 8-amino-7-oxononanoate synthase: bioF.
3) 8-Amino-7-oxononanoate <=> 7,8-Diaminononanoate. S-Adenosyl-L-methionine + 8-Amino-7-oxononanoate <=> S-Adenosyl-4-methylthio-2-oxobutanoate + 7,8-Diaminononanoate (R03231, EC 2.6.1.62). Catalysed by adenosylmethionine---8-amino-7-oxononanoate aminotransferase: bioA (PEC302110_15410).
4) 7,8-Diaminononanoate <=> Dethiobiotin. ATP + 7,8-Diaminononanoate + CO2 <=> ADP + Orthophosphate + Dethiobiotin (R03182, EC 6.3.3.3). Catalysed by dethiobiotin synthetase: bioD_1 (PEC302110_15450), bioD_2 (PEC302110_20390).
5) Dethiobiotin <=> Biotin. Dethiobiotin + Sulfur donor + 2 S-Adenosyl-L-methionine + 2 e- + 2 H+ <=> Biotin + 2 L-Methionine + 2 5'-Deoxyadenosine (R01078, EC 2.8.1.6). Catalysed by biotin synthase: bioB (PEC302110_15420).

Reaction sequence 37:
1) Nitrate <=> Nitrite. Nitrite + Acceptor + H2O <=> Nitrate + Reduced acceptor (R00798, EC 1.7.99.-). Catalysed by nitrate reductase / nitrite oxidoreductase, beta subunit: narH (PEC302110_21880); assimilatory nitrate reductase catalytic subunit: PEC302110_25760; nitrate reductase gamma subunit: narI (PEC302110_21860); nitrate reductase (cytochrome): napA (PEC302110_23210); nitrate reductase (cytochrome), electron transfer subunit: napB (PEC302110_23240). Alternatively: Nitrate + Hydroquinone <=> Nitrite + Quinone + H2O (R09497, EC 1.7.5.1). Catalysed by nitrate reductase / nitrite oxidoreductase, beta subunit: narH; nitrate reductase gamma subunit: narI. Alternatively: 2 Ferrocytochrome + Nitrate <=> 2 Ferricytochrome + Nitrite + H2O (R03071, EC 1.9.6.1). Catalysed by nitrate reductase (cytochrome): napA.
2) Nitrite <=> Ammonia. Ammonia + 3 NAD+ + 2 H2O <=> Nitrite + 3 NADH + 3 H+ (R00787, EC 1.7.1.15, 1.7.1.4). Catalysed by nitrite reductase [NAD(P)H]: nirB_2 (PEC302110_25770); nitrite reductase (NADH) large subunit: nirB_1 (PEC302110_02950); nitrite reductase (NADH) small subunit: nirD (PEC302110_02940). Alternatively: Ammonia + 2 H2O + 6 Ferricytochrome c <=> Nitrite + 6 Ferrocytochrome c + 6 H+ (R05712, EC 1.7.2.2). Catalysed by nitrite reductase (cytochrome c-552): nrfA (PEC302110_23410).

Reaction sequence 38 (genes listed for only part of it):
1) UDP <=> dUDP. Reaction R02018 (nrdA, nrdE, nrdB, nrdF), as in step 7 of reaction sequence 15.
2) dUDP <=> dUTP. Reaction R02331 (ndk), as in step 8 of reaction sequence 15.
3) dUTP <=> dUMP. dUTP + H2O <=> dUMP + Diphosphate (R02100, EC 3.6.1.23). Catalysed by dUTP diphosphatase: dut (PEC302110_00780).
4) dUMP <=> dTMP. Reaction R02101 or R06613.
5) dTMP <=> dTDP. ATP + dTMP <=> ADP + dTDP (R02094, EC 2.7.4.9). Catalysed by dTMP kinase: tmk (PEC302110_24020).
6) dTDP <=> dTTP. ATP + dTDP <=> ADP + dTTP (R02093, EC 2.7.4.6). Catalysed by nucleoside-diphosphate kinase: ndk.

Reaction sequence 39:
1) D-Ribulose 5-phosphate <=> D-Arabinose 5-phosphate. D-Arabinose 5-phosphate <=> D-Ribulose 5-phosphate (R01530, EC 5.3.1.13). Catalysed by arabinose-5-phosphate isomerase: kdsD (PEC302110_36890).
2) D-Arabinose 5-phosphate <=> 3-Deoxy-D-manno-octulosonate 8-phosphate. 3-Deoxy-D-manno-octulosonate 8-phosphate + Orthophosphate <=> Phosphoenolpyruvate + D-Arabinose 5-phosphate + H2O (R03254, EC 2.5.1.55). Catalysed by 2-dehydro-3-deoxyphosphooctonate aldolase (KDO 8-P synthase): kdsA (PEC302110_20720).
3) 3-Deoxy-D-manno-octulosonate 8-phosphate <=> 3-Deoxy-D-manno-octulosonate. 3-Deoxy-D-manno-octulosonate 8-phosphate + H2O <=> 3-Deoxy-D-manno-octulosonate + Orthophosphate (R03350, EC 3.1.3.45). Catalysed by 3-deoxy-D-manno-octulosonate 8-phosphate phosphatase (KDO 8-P phosphatase): kdsC (PEC302110_36900).
4) 3-Deoxy-D-manno-octulosonate <=> CMP-3-deoxy-D-manno-octulosonate. CTP + 3-Deoxy-D-manno-octulosonate <=> Diphosphate + CMP-3-deoxy-D-manno-octulosonate (R03351, EC 2.7.7.38). Catalysed by 3-deoxy-manno-octulosonate cytidylyltransferase (CMP-KDO synthetase): kdsB (PEC302110_17720).

Reaction sequence 40:
1) Glycine + Lipoylprotein <=> [Protein]-S8-aminomethyldihydrolipoyllysine + CO2 (R03425, EC 1.4.4.2). Catalysed by glycine cleavage system P protein (glycine dehydrogenase): gcvP (PEC302110_06530).
2) [Protein]-S8-aminomethyldihydrolipoyllysine + Tetrahydrofolate <=> Dihydrolipoylprotein + 5,10-Methylenetetrahydrofolate + Ammonia (R04125, EC 2.1.2.10). Catalysed by glycine cleavage system T protein (aminomethyltransferase): gcvT (PEC302110_06510).
3) Dihydrolipoylprotein <=> Lipoylprotein. Dihydrolipoylprotein + NAD+ <=> Lipoylprotein + NADH + H+ (R03815, EC 1.8.1.4). Catalysed by dihydrolipoyl dehydrogenase: lpdA.
4) From the substrate of step 2: Glycine + Tetrahydrofolate <=> Ammonia + 5,10-Methylenetetrahydrofolate. Glycine + Tetrahydrofolate + NAD+ <=> 5,10-Methylenetetrahydrofolate + Ammonia + CO2 + NADH + H+ (R01221, EC 1.4.1.27). Catalysed by glycine cleavage system P protein (glycine dehydrogenase): gcvP; dihydrolipoyl dehydrogenase: lpdA; glycine cleavage system T protein (aminomethyltransferase): gcvT; glycine cleavage system H protein: gcvH (PEC302110_06520).

Reaction sequence 41:
1) D-Galactose <=> alpha-D-Galactose (R10619, EC 5.1.3.3). Catalysed by aldose 1-epimerase: galM (PEC302110_12420).
2) alpha-D-Galactose <=> alpha-D-Galactose 1-phosphate. ATP + alpha-D-Galactose <=> ADP + alpha-D-Galactose 1-phosphate (R01092, EC 2.7.1.6). Catalysed by galactokinase: galK (PEC302110_27670).
3) alpha-D-Galactose 1-phosphate + UDP-glucose <=> UDP-alpha-D-galactose + D-Glucose 1-phosphate. UDP-glucose + alpha-D-Galactose 1-phosphate <=> D-Glucose 1-phosphate + UDP-alpha-D-galactose (R00955, EC 2.7.7.12). Catalysed by UDPglucose--hexose-1-phosphate uridylyltransferase: galT (PEC302110_27680).
4) UDP-alpha-D-galactose <=> UDP-glucose. UDP-glucose <=> UDP-alpha-D-galactose (R00291, EC 5.1.3.2). Catalysed by UDP-glucose 4-epimerase: galE (PEC302110_12430).

Reaction sequence 42:
1) 3-Methyl-2-oxobutanoic acid + Acetyl-CoA <=> alpha-Isopropylmalate. alpha-Isopropylmalate + CoA <=> Acetyl-CoA + 3-Methyl-2-oxobutanoic acid + H2O (R01213, EC 2.3.3.13). Catalysed by 2-isopropylmalate synthase: leuA (PEC302110_05880).
2) alpha-Isopropylmalate => (2R,3S)-3-Isopropylmalate. alpha-Isopropylmalate <=> 2-Isopropylmaleate + H2O (R03968, EC 4.2.1.33). Catalysed by 3-isopropylmalate/(R)-2-methylmalate dehydratase large subunit: leuC (PEC302110_05860); 3-isopropylmalate/(R)-2-methylmalate dehydratase small subunit: leuD (PEC302110_05850). Then: (2R,3S)-3-Isopropylmalate <=> 2-Isopropylmaleate + H2O (R04001, EC 4.2.1.33). Catalysed by 3-isopropylmalate/(R)-2-methylmalate dehydratase large subunit: leuC; 3-isopropylmalate/(R)-2-methylmalate dehydratase small subunit: leuD.
3) (2R,3S)-3-Isopropylmalate <=> 4-Methyl-2-oxopentanoate. (2R,3S)-3-Isopropylmalate + NAD+ <=> (2S)-2-Isopropyl-3-oxosuccinate + NADH + H+ (R04426, EC 1.1.1.85). Catalysed by 3-isopropylmalate dehydrogenase: leuB (PEC302110_05870). Then: 4-Methyl-2-oxopentanoate + CO2 <=> (2S)-2-Isopropyl-3-oxosuccinate (R01652). Non-enzymatic.

Name of this pathway: Metabolic pathways - Pectobacterium araliae
KEGG pathway parl01100
